Citrate cycle (TCA cycle) in Veillonella sp. HPA0037
Subsystem of 1203593.0 (lanl/friendlyNets), a genome-scale metabolic model of Veillonella sp. HPA0037. It holds 4 reactions and 10 genes.
The model file names no subsystems; reactions are grouped by the subsystem or pathway that their identifiers have in BiGG, VMH, KEGG or MetaCyc, so a group may be only a fragment of its pathway.

1. Pyruvate:carbon-dioxide ligase (ADP-forming), EC 6.4.1.1
   ATP + Pyruvate + H2CO3 -> ADP + Phosphate + Oxaloacetate + H+  (cytosol)
   Genes: EPD79260.1 or EPD80006.1

2. (S)-malate:NAD+ oxidoreductase, EC 1.1.1.299, 1.1.1.37
   L-Malate + NAD <-> NADH + Oxaloacetate + H+  (cytosol)
   Genes: EPD78963.1

3. (S)-malate hydro-lyase (fumarate-forming), EC 4.2.1.2
   L-Malate <-> H2O + Fumarate  (cytosol)
   Genes: EPD79791.1 or EPD77564.1 or EPD78893.1 or EPD77565.1 or EPD79790.1

4. 2-oxoglutarate:ferredoxin oxidoreductase (decarboxylating), EC 1.2.7.3
   CoA + 2-Oxoglutarate + 2 Oxidizedferredoxin -> CO2 + H+ + Succinyl-CoA + 2 Reducedferredoxin  (cytosol)
   Genes: EPD77632.1 or EPD77631.1 or EPD77631.1

Genes: EPD79260.1, EPD80006.1, EPD78963.1, EPD79791.1, EPD77564.1, EPD78893.1, EPD77565.1, EPD79790.1, EPD77632.1, EPD77631.1